Alanine and Aspartate Metabolism in Aerococcus christensenii CCUG28831
Subsystem of EMBL GEMs Aerococcus christensenii CCUG28831, a genome-scale metabolic model of Aerococcus christensenii CCUG28831. It holds 4 reactions and 4 genes.
The model file names no subsystems; reactions are grouped by the subsystem or pathway that their identifiers have in BiGG, VMH, KEGG or MetaCyc, so a group may be only a fragment of its pathway.

reaction | equation | compartment | EC | gene rule | PMID
ALAR: Alanine racemase | L-Alanine <=> D-Alanine | cytosol | 5.1.1.1 | alr [WP_060776400_1] | -
ALATA_L: L-alanine transaminase | 2-Oxoglutarate + L-Alanine <=> L-Glutamate + Pyruvate | cytosol | 2.6.1.2 | AWM71_RS02150 [WP_060776451_1] | -
ASPTA: Aspartate transaminase | 2-Oxoglutarate + L-Aspartate <=> L-Glutamate + Oxaloacetate | cytosol | 2.6.1.1 | AWM71_RS01275 [WP_060776290_1] | -
ASNS1: Asparagine synthase (glutamine-hydrolysing) | L-Aspartate + ATP + L-Glutamine + H2O => AMP + L-Asparagine + L-Glutamate + H+ + Diphosphate | cytosol | 6.3.5.4 | WP_082632777.1 | -

Genes: alr, AWM71_RS02150, WP_082632777.1, AWM71_RS01275